AGORA2 Helicobacter pylori Hp H 18: Drug metabolism
Organism: Helicobacter pylori Hp H 18
3 reactions and 2 genes.
Reactions are grouped by the subsystem they have in other AGORA2 strains.

1. Chloramphenicol Microbiota nitroreduction
   Chloramphenicol + H+ + NADPH <-> H2O + NADP+ + Nitrosochloramphenicol  (cytoplasm)
   Genes: 992065.3.859.peg or 992065.3.860.peg

2. Clonazepam Microbiota nitroreduction
   Clonazepam + 3 H+ + 3 NADPH <-> 7-Aminoclonazepam + 2 H2O + 3 NADP+  (cytoplasm)
   Genes: 992065.3.859.peg or 992065.3.860.peg

3. Nitrazepam Microbiota nitroreduction
   3 H+ + 3 NADPH + Nitrazepam, Benzalin, Neozepam <-> 7-Amino Nitrozepam + 2 H2O + 3 NADP+  (cytoplasm)
   Genes: 992065.3.859.peg or 992065.3.860.peg